One subsystem of C1M14 (sirno/niche_expansion_data), a genome-scale metabolic model of an organism or community that the file does not name: 7 reactions and 4 genes.
The model file names no subsystems; reactions are grouped by the subsystem or pathway that their identifiers have in BiGG, VMH, KEGG or MetaCyc, so a group may be only a fragment of its pathway.

1. Benzoylsuccinyl-CoA thiolase
   Coenzyme A + 4 H+ + O-Succinylbenzoyl-CoA <-> Succinyl-CoA + Benzoyl-CoA  (cytosol)

2. Succinyl:benzoate CoA transferase
   4 H+ + Succinyl-CoA + Benzoate <-> Succinate + Benzoyl-CoA  (cytosol)
   Genes: SEED_fig_6666666_289154_peg_2802

3. Succinyl:4-hydroxybenzoate CoA transferase
   4-Hydroxybenzoate + Succinyl-CoA <-> Succinate + 4 hydroxybenoyl CoA  (cytosol)
   Genes: SEED_fig_6666666_289154_peg_2802

4. 4-hydroxybenzoylCoA reducatse
   6 H+ + 4 hydroxybenoyl CoA + Ferredoxin (reduced form 4:2) -> H2O + Benzoyl-CoA + Ferredoxin (oxidized form 4:2)  (cytosol)
   Genes: SEED_fig_6666666_289154_peg_2125 and SEED_fig_6666666_289154_peg_3484

5. Benzaldehyde dehydrogenase, EC 1.2.1.29
   H2O + Nicotinamide adenine dinucleotide + Benzaldehyde -> 2 H+ + Nicotinamide adenine dinucleotide - reduced + Benzoate  (cytosol)
   Genes: SEED_fig_6666666_289154_peg_2888

6. P-cresol methylhydroxylase (membrane bound, enzyme)
   H2O + P-Cresol + 2 Periplasmic cytochromes c type oxidized -> 2 H+ + 4-Hydroxy-benzyl alcohol + 2 Periplasmic cytochromes c type - reduced  (periplasm)

7. VNDH 2, EC 1.2.1.64
   H2O + Nicotinamide adenine dinucleotide + 4-Hydroxybenzaldehyde -> 4-Hydroxybenzoate + 2 H+ + Nicotinamide adenine dinucleotide - reduced  (cytosol)
   Genes: SEED_fig_6666666_289154_peg_2888

Genes: SEED_fig_6666666_289154_peg_2125, SEED_fig_6666666_289154_peg_3484, SEED_fig_6666666_289154_peg_2888, SEED_fig_6666666_289154_peg_2802

Subsystem: Aromatic Compound degradation